"'Nostoc azollae' 0708" (bernardnguyen/RetSynth): Glycine, serine and threonine metabolism
Organism: 'Nostoc azollae' 0708
18 reactions and 26 genes.
The model file names no subsystems; reactions are grouped by the subsystem or pathway that their identifiers have in BiGG, VMH, KEGG or MetaCyc, so a group may be only a fragment of its pathway.

1. ATP:L-aspartate 4-phosphotransferase (rxn00337_c), EC 2.7.2.4
   ATP + L-Aspartate <=> ADP + 4-Phospho-L-aspartate  (cytosol)
   Genes: 551115_._6_._peg_._2940

2. L-Aspartate-4-semialdehyde:NADP+ oxidoreductase (phosphorylating) (rxn01643_c), EC 1.2.1.11
   NADPH + H+ + 4-Phospho-L-aspartate => NADP + Phosphate + L-Aspartate4-semialdehyde  (cytosol)
   Genes: 551115_._6_._peg_._3840 or 551115_._6_._peg_._3840

3. L-Homoserine:NAD+ oxidoreductase (rxn01301_c), EC 1.1.1.3
   NAD + L-Homoserine <=> NADH + H+ + L-Aspartate4-semialdehyde  (cytosol)
   Genes: (551115_._6_._peg_._4107 or 551115_._6_._peg_._6331) or (551115_._6_._peg_._4107 or 551115_._6_._peg_._6331)

4. L-Homoserine:NADP+ oxidoreductase (rxn01302_c), EC 1.1.1.3
   NADP + L-Homoserine <=> NADPH + H+ + L-Aspartate4-semialdehyde  (cytosol)
   Genes: (551115_._6_._peg_._4107 or 551115_._6_._peg_._6331) or (551115_._6_._peg_._4107 or 551115_._6_._peg_._6331)

5. glycine:oxygen oxidoreductase (deaminating) (rxn00269_c), EC 1.4.3.19, 1.4.3.2, 1.4.3.3
   H2O + O2 + Glycine => NH3 + H2O2 + Glyoxalate  (cytosol)
   Genes: 551115_._6_._peg_._6278

6. Aminoacetone:oxygen oxidoreductase(deaminating)(flavin-containing) (rxn01833_c), EC 1.4.3.21, 1.4.3.4
   H2O + O2 + Aminoacetone => NH3 + H2O2 + 2-Oxopropanal  (cytosol)
   Genes: 551115_._6_._peg_._5613 or 551115_._6_._peg_._5614 or 551115_._6_._peg_._5615

7. ATP:L-homoserine O-phosphotransferase (rxn01300_c), EC 2.7.1.39
   ATP + L-Homoserine <=> ADP + H+ + O-Phospho-L-homoserine  (cytosol)
   Genes: 551115_._6_._peg_._3799

8. O-phospho-L-homoserine phosphate-lyase (adding water;L-threonine-forming) (rxn01069_c), EC 4.2.3.1, 4.2.99.2
   H2O + O-Phospho-L-homoserine => Phosphate + L-Threonine  (cytosol)
   Genes: 551115_._6_._peg_._1699

9. L-threonine ammonia-lyase (2-oxobutanoate-forming) (rxn00737_c), EC 4.3.1.19
   L-Threonine => NH3 + 2-Oxobutyrate  (cytosol)
   Genes: 551115_._6_._peg_._1783

10. L-Arginine:glycine amidinotransferase (rxn00404_c), EC 2.1.4.1
   Glycine + L-Arginine <=> Ornithine + Glycocyamine  (cytosol)
   Genes: 551115_._6_._peg_._1474 or 551115_._6_._peg_._173 or 551115_._6_._peg_._174 or 551115_._6_._peg_._2440

11. 3-Phospho-D-glycerate:NAD+ 2-oxidoreductase (rxn01101_c), EC 1.1.1.95
   NAD + 3-Phosphoglycerate <=> NADH + H+ + 3-Phosphonooxypyruvate  (cytosol)
   Genes: 551115_._6_._peg_._2855

12. D-Glycerate:NADP+ 2-oxidoreductase (rxn01013_c), EC 1.1.1.79, 1.1.1.81
   NADP + Glycerate => NADPH + H+ + Hydroxypyruvate  (cytosol)

13. L-Serine:pyruvate aminotransferase (rxn00422_c), EC 2.6.1.51
   Pyruvate + L-Serine <=> L-Alanine + Hydroxypyruvate  (cytosol)
   Genes: 551115_._6_._peg_._4042 and 551115_._6_._peg_._4042

14. dihydrolipoylprotein:NAD+ oxidoreductase (rxn06493_c), EC 1.8.1.4
   NAD + Dihydrolipolprotein <=> NADH + H+ + Lipoylprotein  (cytosol)
   Genes: 551115_._6_._peg_._127 or (551115_._6_._peg_._6354 and 551115_._6_._peg_._6355) or 551115_._6_._peg_._6354

15. glycine:lipoylprotein oxidoreductase (decarboxylating and acceptor-aminomethylating) (rxn06377_c), EC 1.4.4.2
   Glycine + H+ + Lipoylprotein => CO2 + S-Aminomethyldihydrolipoylprotein  (cytosol)
   Genes: 551115_._6_._peg_._6355

16. S-aminomethyldihydrolipoylprotein:(6S)-tetrahydrofolate aminomethyltransferase (ammonia-forming) (rxn06600_c), EC 2.1.2.10
   Tetrahydrofolate + S-Aminomethyldihydrolipoylprotein => NH3 + 5-10-Methylenetetrahydrofolate + Dihydrolipolprotein  (cytosol)
   Genes: (551115_._6_._peg_._6353 and 551115_._6_._peg_._6354) or 551115_._6_._peg_._55

17. 5,10-Methylenetetrahydrofolate:glycine hydroxymethyltransferase (rxn00692_c), EC 2.1.2.1
   H2O + Glycine + 5-10-Methylenetetrahydrofolate <=> L-Serine + Tetrahydrofolate  (cytosol)
   Genes: 551115_._6_._peg_._6389

18. L-serine hydro-lyase [adding 1-C-(indol-3-yl)glycerol 3-phosphate; L-tryptophan and glyceraldehyde-3-phosphate-forming] (rxn01964_c), EC 4.2.1.20
   L-Serine + Indoleglycerol phosphate => H2O + L-Tryptophan + Glyceraldehyde3-phosphate  (cytosol)
   Genes: (551115_._6_._peg_._3353 and 551115_._6_._peg_._6434) or 551115_._6_._peg_._5938

Genes: 551115_._6_._peg_._127, 551115_._6_._peg_._6354, 551115_._6_._peg_._6355, 551115_._6_._peg_._2940, 551115_._6_._peg_._6389, 551115_._6_._peg_._6278, 551115_._6_._peg_._5613, 551115_._6_._peg_._5614, 551115_._6_._peg_._5615, 551115_._6_._peg_._4107, 551115_._6_._peg_._6331, 551115_._6_._peg_._3840, 551115_._6_._peg_._1783, 551115_._6_._peg_._4042, 551115_._6_._peg_._3799, 551115_._6_._peg_._1474, 551115_._6_._peg_._173, 551115_._6_._peg_._174, 551115_._6_._peg_._2440, 551115_._6_._peg_._1699, 551115_._6_._peg_._2855, 551115_._6_._peg_._6353, 551115_._6_._peg_._55, 551115_._6_._peg_._3353, 551115_._6_._peg_._6434, 551115_._6_._peg_._5938